Bile acid synthesis in Pseudomonas aeruginosa PAO1
Subsystem of reference_database_800 (csiro/PLUM), a genome-scale metabolic model of Pseudomonas aeruginosa PAO1. It holds 3 reactions.
The model file names no subsystems; reactions are grouped by the subsystem or pathway that their identifiers have in BiGG, VMH, KEGG or MetaCyc, so a group may be only a fragment of its pathway.

reaction | equation | compartment | EC | gene rule | PMID
RE1827C: RE1827 | 27-Hydroxycholesterol + NADP+ -> 3beta-hydroxy-5-cholestenal + H+ + NADPH | cytosol | - | - | -
CDCA24GSc: UDP-Glucuronosyltransferase (UGT) cytosolic (chenodeoxycholic acid) | Chenodeoxycholate + UDP-D-glucuronate -> Chenodeoxycholic acid-24glucuronide, CDCA-24G + UDP | cytosol | - | - | -
HMR_1746: Cholestanetriol 26-Monooxygenase | 5Beta-Cholestan-3Alpha,7Alpha,12Alpha,24(S)-Tetrol + H+ + NADPH + O2 -> 5Beta-Cholestan-3Alpha,7Alpha,12Alpha,24(S),27-Pentol + H2O + NADP+ | mitochondrion | - | - | -